One subsystem of SRR22360818_bin.16 (ParkinsonLab/Chicken_microbiome), a genome-scale metabolic model of an organism or community that the file does not name: 9 reactions and 1 gene.

reaction | equation | compartment | EC | gene rule | PMID
(3R)-3-Hydroxyacyl-CoA:NADP+ oxidoreductase | NADP + (R)-3-Hydroxyacyl-CoA ⇌ H+ + NADPH + 3-Oxoacyl-CoA | cytosol | 1.1.1.36 | k141_65640_2264_1548 | -
3_Hydroxybutyryl_CoA_reductase | NAD + M_3_Hydroxybutyryl_CoA ⇌ 2 H+ + NADH + Acetoacetyl-CoA | cytosol | 1.1.1.36 | k141_65640_2264_1548 | -
(R)-3-Hydroxybutanoyl-CoA:NADP+ oxidoreductase | H+ + NADPH + Acetoacetyl-CoA → NADP + (R)-3-Hydroxybutanoyl-CoA | cytosol | 1.1.1.36 | k141_65640_2264_1548 | -
(S)-3-Hydroxybutanoyl-CoA:NADP+ oxidoreductase | 2 H+ + NADPH + Acetoacetyl-CoA → NADP + 3-Hydroxybutanoyl-CoA | cytosol | 1.1.1.36 | k141_65640_2264_1548 | -
(3R)-3-Hydroxyacyl-CoA:NADP+ oxidoreductase | H+ + NADPH + 3-Oxodecanoyl-CoA ⇌ NADP + (R)-Hydroxydecanoyl-CoA | cytosol | 1.1.1.36 | k141_65640_2264_1548 | -
(R)-Hydroxyacyl-CoA:NADP oxidoreductase | H+ + NADPH + 3-Oxododecanoyl-CoA ⇌ NADP + (R)-3-Hydroxydodecanoyl-CoA | cytosol | 1.1.1.36 | k141_65640_2264_1548 | -
(3R)-3-Hydroxyacyl-CoA:NADP+ oxidoreductase | H+ + NADPH + 3-Oxotetradecanoyl-CoA ⇌ NADP + (R)-3-hydroxytetradecanoyl-coa | cytosol | 1.1.1.36 | k141_65640_2264_1548 | -
(3R)-3-Hydroxyacyl-CoA:NADP+ oxidoreductase | H+ + NADPH + 3-Oxohexanoyl-CoA ⇌ NADP + (R)-Hydroxyhexanoyl-CoA | cytosol | 1.1.1.36 | k141_65640_2264_1548 | -
(3R)-3-Hydroxyacyl-CoA:NADP+ oxidoreductase | H+ + NADPH + 3-Oxooctanoyl-CoA ⇌ NADP + (R)-Hydroxyoctanoyl-CoA | cytosol | 1.1.1.36 | k141_65640_2264_1548 | -

Subsystem: 4-oxopentanoate degradation